Path2Models BMID000000141948: Retinol metabolism
Organism: Methylovorus sp. (strain SIP3-4)
1 reaction and 1 gene.
The model assigns no subsystems; reactions are grouped by the KEGG pathway of their KEGG reaction, so a group may be only a fragment of its pathway. Arrows are two-way because the pipeline did not curate directions.

reaction | equation | compartment | EC | gene rule | PMID
MNXR6164_i: retinyl-palmitate palmitohydrolase | H2O + all-trans-retinyl palmitate ⇌ H(+) + palmitate + all-trans-retinol | intracellular | 3.1.1.-, 3.1.1.1, 3.1.1.13, 3.1.1.21, 3.1.1.3, 3.1.1.64 | MetaCyc_GHXQ_614_MONOMER | -